Reactions with no subsystem in an organism or community that the file does not name
Subsystem of NT5008 (franciscozorrilla/melanie_screen_GEMs), a genome-scale metabolic model of an organism or community that the file does not name. It holds 15 reactions and 13 genes.

1. Alcohol dehydrogenase (butanol) NADP depnedent, EC 1.1.1, 1.1.1.-, 1.1.1.1
   NADP+ + Butanol => Butanal + H+ + NADPH  (cytosol)
   Genes: NZ_AAXG02000013_1_83

2. LL-diaminopimelate aminotransferase, EC 2.6.1.83
   LL-2,6-Diaminoheptanedioate + 2-Oxoglutarate => L-Glutamate + H+ + H2O + 2,3,4,5-Tetrahydrodipicolinate  (cytosol)
   Genes: NZ_AAXG02000032_1_225

3. Biomass reaction
   0.000215957 10-Formyltetrahydrofolate + 0.497466 L-Alanine + 0.000215957 S-Adenosyl-L-methionine + 0.286451 L-Arginine + 0.233442 L-Asparagine + 0.233442 L-Aspartate + 52.4155 ATP + 0.00504062 Calcium + 0.00504062 Chloride + 0.000557809 CoA + 9.68419e-05 Co2+ + 0.129292 CTP + 0.000686609 Cu2+ + 0.0886878 L-Cysteine + 0.0253397 DATP + 0.0261638 DCTP + 0.0261638 DGTP + 0.0253397 DTTP + 0.000215957 FAD + 0.00650293 Fe2+ + 0.00756142 Fe3+ + 0.254849 L-Glutamine + 0.254849 L-Glutamate + 0.59329 Glycine + 0.208303 GTP + 47.0666 H2O + 0.0917461 L-Histidine + 0.281354 L-Isoleucine + 0.189029 Potassium + 0.436303 L-Leucine + 0.332324 L-Lysine + 0.148832 L-Methionine + 0.00840103 Magnesium + 0.000215957 5,10-Methylenetetrahydrofolate + 0.000669178 Mn2+ + 9.68419e-05 Menaquinol 8 + 0.00177318 NAD+ + 0.000432883 NADP+ + 0.179414 L-Phenylalanine + 0.214074 L-Proline + 0.000215957 Pyridoxal 5'-phosphate + 0.000215957 Riboflavin + 0.208977 L-Serine + 0.004201 Sulfate + 0.000215957 5,6,7,8-Tetrahydrofolate + 0.000215957 Thiamine diphosphate + 0.245675 L-Threonine + 0.0550478 L-Tryptophan + 0.133541 L-Tyrosine + 0.0968419 Undecaprenyl-diphospho-N-acetylmuramoyl-(N-acetylglucosamine)-L-ala-D-glu-meso-2,6-diaminopimeloyl-D-ala-D-ala + 0.139553 UTP + 0.409798 L-Valine + 0.000330231 Zinc => 52.2462 ADP + 52.2462 H+ + 52.242 Phosphate + 0.749462 Diphosphate  (cytosol)

4. NAD(P)H-flavin oxidoreductase, EC 1.5.1.39
   Reduced FMN + NADP+ => FMN + H+ + NADPH  (cytosol)

5. Acetohydroxy acid isomeroreductase, EC 1.1.1.86
   (S)-2-Acetolactate + H+ + NADPH => (R)-2,3-Dihydroxy-3-methylbutanoate + NADP+  (cytosol)
   Genes: NZ_AAXG02000001_1_109

6. NADH oxidase, EC 1.6.3.3
   H+ + NADH + O2 => Hydrogen peroxide + NAD+  (cytosol)
   Genes: NZ_AAXG02000005_1_155 and NZ_AAXG02000005_1_156

7. Phosphoglycerate kinase
   3-Phospho-D-glyceroyl phosphate + ADP <=> 3-Phospho-D-glycerate + ATP  (cytosol)
   Genes: NZ_AAXG02000001_1_86

8. Phosphoglycerate mutase, EC 5.4.2.12
   3-Phospho-D-glycerate <=> D-Glycerate 2-phosphate  (cytosol)
   Genes: NZ_AAXG02000001_1_84

9. SCYSSL
   2 Reduced glutathione + S-Sulfo-L-cysteine <=> L-Cysteine + Oxidized glutathione + H+ + Sulfite  (cytosol)

10. Cysteine lyase (nadph)
   L-Cysteine + H+ + NADPH => L-Alanine + Hydrogen sulfide + NADP+  (cytosol)
   Genes: NZ_AAXG02000015_1_76

11. Carbon monoxide dehydrogenase / acetyl-CoA synthase 2
   H2O + Carbon monoxide + Ferredoxin (oxidized form 4:2) => CO2 + 2 H+ + Ferredoxin (reduced form 4:2)  (cytosol)
   Genes: NZ_AAXG02000010_1_174

12. Ferredoxin : nadp reductase
   H+ + NADH + 2 NADP+ + Ferredoxin (reduced form 4:2) => NAD+ + 2 NADPH + Ferredoxin (oxidized form 4:2)  (cytosol)
   Genes: NZ_AAXG02000013_1_121

13. Oxygen Independent coproporphyrinogen-III oxidase
   2 S-Adenosyl-L-methionine + Coproporphyrinogen III + 2 NADPH + 2 Ferredoxin (oxidized form 4:2) => 2 CO2 + 2 5'-Deoxyadenosine + 2 H+ + 2 L-Methionine + 2 NADP+ + Protoporphyrinogen IX + 2 Ferredoxin (reduced form 4:2)  (cytosol)
   Genes: NZ_AAXG02000005_1_28

14. Nitrogenase
   16 ATP + 16 H2O + 4 Ferredoxin (reduced form 4:2) + Nitrogen => 16 ADP + 6 H+ + H2 + 2 Ammonium + 16 Phosphate + 4 Ferredoxin (oxidized form 4:2)  (cytosol)
   Genes: NZ_AAXG02000005_1_233

15. Pyruvate synthase
   CoA + Pyruvate + Ferredoxin (oxidized form 4:2) <=> Acetyl-CoA + CO2 + H+ + Ferredoxin (reduced form 4:2)  (cytosol)
   Genes: NZ_AAXG02000005_1_55

Genes: NZ_AAXG02000013_1_83, NZ_AAXG02000010_1_174, NZ_AAXG02000005_1_28, NZ_AAXG02000015_1_76, NZ_AAXG02000032_1_225, NZ_AAXG02000013_1_121, NZ_AAXG02000001_1_109, NZ_AAXG02000005_1_233, NZ_AAXG02000005_1_155, NZ_AAXG02000005_1_156, NZ_AAXG02000001_1_86, NZ_AAXG02000001_1_84, NZ_AAXG02000005_1_55